L-rhamnose degradation I in Mitsuokella multacida DSM 20544
Subsystem of Generated by homology with MetaCyc database (JunGeng/Microbiota-D3), a genome-scale metabolic model of Mitsuokella multacida DSM 20544. It holds 3 reactions and 3 genes.

reaction | equation | compartment | EC | gene rule | PMID
RHAMNULOKIN-RXN: rhamnulokinase | ATP + CPD-16567 => ADP + H+ + L-rhamnulose 1-phosphate | system | 2.7.1.5 | rhaB | -
RHAMNULPALDOL-RXN: rhamnulose-1-phosphate aldolase;L-rhamnulose 1-phosphate aldolase | L-rhamnulose 1-phosphate <=> glycerone phosphate + (S)-lactaldehyde | system | 4.1.2.19 | rhaD | -
RHAMNISOM-RXN: L-rhamnose isomerase | beta-L-rhamnopyranose <=> keto-L-rhamnulose | system | 5.3.1.14 | MITSMUL_RS08245 | -

Genes: rhaD, rhaB, MITSMUL_RS08245